Path2Models BMID000000140730: Nicotinate and nicotinamide metabolism
Organism: Staphylococcus aureus (strain ED98)
10 reactions and 7 genes.
The model assigns no subsystems; reactions are grouped by the KEGG pathway of their KEGG reaction, so a group may be only a fragment of its pathway. Arrows are two-way because the pipeline did not curate directions.

reaction | equation | compartment | EC | gene rule | PMID
MNXR3856_i: Nicotinate D-ribonucleoside:orthophosphate ribosyltransferase | H(+) + nicotinate + alpha-D-ribose 1-phosphate(2-) <=> beta-D-ribosylnicotinate + phosphate | intracellular | 2.4.2.1 | SAAV_0104 or SAAV_2193 | -
MNXR55749_i: Nicotinate D-ribonucleotide:diphosphate phosphoribosyltransferase | H(+) + nicotinate + 5-phosphoribosyl diphosphate <=> diphosphate(3-) + nicotinate beta-D-ribonucleotide | intracellular | 2.4.2.11 | SAAV_1980 | -
MNXR3836_i: ATP:nicotinamide-nucleotide adenylyltransferase | H(+) + nicotinate beta-D-ribonucleotide + ATP <=> diphosphate(3-) + deamido-NAD(2-) | intracellular | 2.7.7.1, 2.7.7.18 | SAAV_1585 | -
MNXR3769_i: deamido-NAD+:ammonia ligase (AMP-forming) | H(+) + diphosphate(3-) + AMP + NAD(+) <=> NH4(+) + ATP + deamido-NAD(2-) | intracellular | 6.3.1.5, 6.3.5.1 | SAAV_1979 | -
MNXR33034_i: Deamido-NAD+:L-glutamine amido-ligase (AMP-forming) | H2O + ATP + deamido-NAD(2-) + L-glutamine zwitterion <=> H(+) + diphosphate(3-) + AMP + NAD(+) + L-glutamate | intracellular | 6.3.1.5, 6.3.5.1 | SAAV_1979 | -
MNXR3827_i: ATP:nicotinamide-nucleotide adenylyltransferase | H(+) + ATP + beta-nicotinamide D-ribonucleotide <=> diphosphate(3-) + NAD(+) | intracellular | 2.7.7.1, 2.7.7.18 | SAAV_1585 | -
MNXR3759_i: ATP:NAD+ 2'-phosphotransferase | H(+) + NADP(+) + ADP <=> ATP + NAD(+) | intracellular | 2.7.1.23 | SAAV_0969 | -
MNXR3771_i: NADPH:NAD+ oxidoreductase | NADPH + NAD(+) <=> NADH(2-) + NADP(+) | intracellular | 1.6.1.1, 1.6.1.2 | SAAV_0969 | -
MNXR56074_i: N-ribosylnicotinamide ribohydrolase | H(+) + nicotinamide + beta-D-ribose <=> beta-nicotinamide D-riboside + H2O | intracellular | 3.2.2.1, 3.2.2.3 | SAAV_2346 | -
MNXR4360_i: N-Ribosylnicotinamide:orthophosphate ribosyltransferase | H(+) + nicotinamide + alpha-D-ribose 1-phosphate(2-) <=> beta-nicotinamide D-riboside + phosphate | intracellular | 2.4.2.1 | SAAV_0104 or SAAV_2193 | -

Genes: SAAV_0104, SAAV_2193, SAAV_1585, SAAV_1979, SAAV_1980, SAAV_2346, SAAV_0969